A KEGG organism pathway
Organism: Streptomyces kanamyceticus (Prokaryotes > Bacteria > Actinomycetota > Streptomyces) (part 7 of 10)
Projected from a reference pathway through KEGG orthologs, so not all of it need apply to this organism.

Further reactions:
- Betaine aldehyde <=> Betaine. Betaine aldehyde + NADP+ + H2O <=> Betaine + NADPH + 2 H+ (R02566, EC 1.2.1.8). Catalysed by betaine-aldehyde dehydrogenase: CP970_11950, CP970_12005, CP970_16665.
- Starch <=> D-Glucose 1-phosphate. Starch + Orthophosphate <=> Amylose + D-Glucose 1-phosphate (R02111, EC 2.4.1.1). Catalysed by glycogen phosphorylase: CP970_13165; 4-alpha-glucanotransferase: malQ (CP970_28645).
- UDP-N-acetyl-alpha-D-glucosamine <=> UDP-N-acetyl-D-mannosamine (R00420, EC 5.1.3.14). Catalysed by UDP-N-acetylglucosamine 2-epimerase (non-hydrolysing): CP970_28915.
- Hexadecanoic acid <=> Palmitoyl-CoA. ATP + Hexadecanoic acid + CoA <=> AMP + Palmitoyl-CoA + Diphosphate (R01280, EC 6.2.1.3). Catalysed by long-chain-fatty-acid---CoA ligase: CP970_01180, CP970_03785, CP970_05620, CP970_18300, CP970_28385, CP970_29200, CP970_32000, CP970_34935, CP970_43540.
- Ubiquinone + NADH + H+ => Ubiquinol + NAD+. Ubiquinone + NADH + H+ + 4 H+ <=> Ubiquinol + NAD+ + 4 H+ (R11945, EC 7.1.1.2). Catalysed by NADH-quinone oxidoreductase subunit A: CP970_17665, CP970_17890; NADH-quinone oxidoreductase subunit B: CP970_17660, CP970_17885; NADH-quinone oxidoreductase subunit C: CP970_17655, CP970_17880; NADH-quinone oxidoreductase subunit D: CP970_17875, CP970_19090; NADH-quinone oxidoreductase subunit E: nuoE (CP970_17870); NADH-quinone oxidoreductase subunit F: CP970_05515, nuoF (CP970_17865); NADH-quinone oxidoreductase subunit G: CP970_17860; NADH-quinone oxidoreductase subunit H: CP970_17650, nuoH (CP970_17855); NADH-quinone oxidoreductase subunit I: CP970_17645, nuoI (CP970_17850); NADH-quinone oxidoreductase subunit J: CP970_17640, CP970_17845; NADH-quinone oxidoreductase subunit K: nuoK (CP970_17635), nuoK (CP970_17840); NADH-quinone oxidoreductase subunit L: CP970_17630, CP970_17835; NADH-quinone oxidoreductase subunit M: CP970_17625, CP970_17830; NADH-quinone oxidoreductase subunit N: CP970_17620, nuoN (CP970_17825).
- D-Ribose 5-phosphate <=> 5-Phospho-alpha-D-ribose 1-diphosphate. ATP + D-Ribose 5-phosphate <=> AMP + 5-Phospho-alpha-D-ribose 1-diphosphate (R01049, EC 2.7.6.1). Catalysed by ribose-phosphate pyrophosphokinase: CP970_25735.
- D-Ribose 5-phosphate + D-Glyceraldehyde 3-phosphate + L-Glutamine <=> Pyridoxal phosphate. D-Ribose 5-phosphate + D-Glyceraldehyde 3-phosphate + L-Glutamine <=> Pyridoxal phosphate + L-Glutamate + 3 H2O + Orthophosphate (R10089, EC 4.3.3.6). Catalysed by pyridoxal 5'-phosphate synthase pdxS subunit: pdxS (CP970_36235); pyridoxal 5'-phosphate synthase pdxT subunit: pdxT (CP970_36240).
- 2-Oxoadipate <=> Glutaryl-CoA. 2-Oxoadipate + CoA + NAD+ <=> Glutaryl-CoA + CO2 + NADH + H+ (R01933, EC 1.2.1.-). Catalysed by dihydrolipoyl dehydrogenase: lpdA.
- Cadaverine <=> N-Hydroxycadaverine. Cadaverine + FADH2 + Oxygen <=> N-Hydroxycadaverine + FAD + H2O (R13598, EC 1.14.13.-). Catalysed by putrescine/cadaverine/1,3-diaminopropane N-hydroxylase: CP970_27935, CP970_32695.
- Malonyl-[acyl-carrier protein] + Hexadecanoyl-[acp] <=> 3-Oxostearoyl-[acp]. Hexadecanoyl-[acp] + Malonyl-[acyl-carrier protein] <=> 3-Oxostearoyl-[acp] + Acyl-carrier protein + CO2 (R07762, EC 2.3.1.179). Catalysed by 3-oxoacyl-[acyl-carrier-protein] synthase II: CP970_06970, CP970_07055, CP970_08605, CP970_18635, fabF, CP970_38060, CP970_38065.
- 3-Oxostearoyl-[acp] <=> (3R)-3-Hydroxyoctadecanoyl-[acyl-carrier protein]. 3-Oxostearoyl-[acp] + NADPH + H+ <=> (3R)-3-Hydroxyoctadecanoyl-[acyl-carrier protein] + NADP+ (R07763, EC 1.1.1.100). Catalysed by 3-oxoacyl-[acyl-carrier protein] reductase: CP970_04105, CP970_07900, CP970_10230, CP970_11560, CP970_14335, CP970_18375, CP970_18585, CP970_33560, CP970_33925, fabG, CP970_37425, CP970_38075, CP970_40350, CP970_40755, CP970_42520.
- Octanoic acid <=> [Lipoyl-carrier protein E2]-N6-octanoyl-L-lysine. ATP + Octanoic acid + Lipoyl-carrier protein E2 <=> [Lipoyl-carrier protein E2]-N6-octanoyl-L-lysine + AMP + Diphosphate (R12429, EC 6.3.1.20). Catalysed by lipoate---protein ligase: CP970_06860.
- Retinol <=> Retinal. Retinol + NAD+ <=> Retinal + NADH + H+ (R02124, EC 1.1.1.1). Catalysed by S-(hydroxymethyl)glutathione dehydrogenase / alcohol dehydrogenase: CP970_30755, CP970_34815; alcohol dehydrogenase, propanol-preferring: CP970_38375.
- CoA <=> Acyl-carrier protein. CoA + Apo-[acyl-carrier protein] <=> Adenosine 3',5'-bisphosphate + Acyl-carrier protein (R01625, EC 2.7.8.7, 2.7.8.-). Catalysed by holo-[acyl-carrier protein] synthase: CP970_07120, CP970_17160; enterobactin synthetase component D / holo-[acyl-carrier protein] synthase: CP970_40590; 4'-phosphopantetheinyl transferase: CP970_07070, CP970_18580.
- Hexadecanoyl-[acp] <=> Hexadecenoyl-[acyl-carrier protein]. Hexadecanoyl-[acp] + 2 Reduced ferredoxin + Oxygen + 2 H+ <=> Hexadecenoyl-[acyl-carrier protein] + 2 Oxidized ferredoxin + 2 H2O (R08161, EC 1.14.19.2). Catalysed by acyl-[acyl-carrier protein] desaturase: CP970_04700, CP970_07015.
- Acetoacetyl-CoA <=> Acetoacetate. Succinyl-CoA + Acetoacetate <=> Succinate + Acetoacetyl-CoA (R00410, EC 2.8.3.5). Catalysed by 3-oxoacid CoA-transferase subunit A: CP970_04840; 3-oxoacid CoA-transferase subunit B: CP970_04845.
- Acetoacetyl-CoA <=> Acetoacetate. ATP + Acetoacetate + CoA <=> AMP + Diphosphate + Acetoacetyl-CoA (R01357, EC 6.2.1.16). Catalysed by acetoacetyl-CoA synthetase: CP970_37210.
- Acetoacetyl-CoA <=> (S)-3-Hydroxybutanoyl-CoA. (S)-3-Hydroxybutanoyl-CoA + NADP+ <=> Acetoacetyl-CoA + NADPH + H+ (R01976, EC 1.1.1.157). Catalysed by 3-hydroxybutyryl-CoA dehydrogenase: CP970_06730, CP970_13590, CP970_21045, CP970_35775.
- (S)-3-Hydroxybutanoyl-CoA <=> (R)-3-Hydroxybutanoyl-CoA (R03276, EC 5.1.2.3). Catalysed by 3-hydroxyacyl-CoA dehydrogenase / enoyl-CoA hydratase / 3-hydroxybutyryl-CoA epimerase: CP970_04590.
- Butanoyl-CoA <=> Crotonoyl-CoA. Butanoyl-CoA + NADP+ <=> Crotonoyl-CoA + NADPH + H+ (R09738, EC 1.3.1.86). Catalysed by crotonyl-CoA reductase: ccrA (CP970_06740).
- Crotonoyl-CoA <=> Butanoyl-CoA. Butanoyl-CoA + NAD+ <=> Crotonoyl-CoA + NADH + H+ (R01171, EC 1.3.1.44). Catalysed by enoyl-[acyl-carrier protein] reductase / trans-2-enoyl-CoA reductase (NAD+): CP970_06980.
- 3-Oxopropanoate <=> beta-Alanine. beta-Alanine + 2-Oxoglutarate <=> 3-Oxopropanoate + L-Glutamate (R00908, EC 2.6.1.19, 2.6.1.55). Catalysed by 4-aminobutyrate aminotransferase: CP970_01475, CP970_01790, CP970_07140; 4-aminobutyrate aminotransferase / (S)-3-amino-2-methylpropionate transaminase / 5-aminovalerate transaminase: gabT; taurine---2-oxoglutarate transaminase: CP970_10800, CP970_20245.
- Propanoyl-CoA <=> Propanoyl phosphate. Propanoyl-CoA + Orthophosphate <=> Propanoyl phosphate + CoA (R00921, EC 2.3.1.8). Catalysed by phosphate acetyltransferase: CP970_13340.
- Methylmalonate <=> (R)-Methylmalonyl-CoA. Methylmalonate + CoA + ATP <=> (R)-Methylmalonyl-CoA + AMP + Diphosphate (R03383, EC 6.2.1.-). Catalysed by malonyl-CoA/methylmalonyl-CoA synthetase: CP970_29945.
- Propanoyl-CoA <=> 2-Methylacetoacetyl-CoA. Propanoyl-CoA + Acetyl-CoA <=> CoA + 2-Methylacetoacetyl-CoA (R00927, EC 2.3.1.16). Catalysed by acetyl-CoA acyltransferase: CP970_04915, CP970_30580, CP970_10045, CP970_30715, CP970_37545.
- Propanoyl-CoA <=> Enzyme N6-(S-propyldihydrolipoyl)lysine. Propanoyl-CoA + Enzyme N6-(dihydrolipoyl)lysine <=> CoA + Enzyme N6-(S-propyldihydrolipoyl)lysine (R10998, EC 2.3.1.168). Catalysed by 2-oxoisovalerate dehydrogenase E2 component (dihydrolipoyl transacylase): CP970_20955, CP970_21020.
- 2,5-Dichloro-4-oxohex-2-enedioate <=> 2,5-Dichloro-carboxymethylenebut-2-en-4-olide. 2,5-Dichloro-carboxymethylenebut-2-en-4-olide + H2O <=> 2,5-Dichloro-4-oxohex-2-enedioate (R06835, EC 3.1.1.45). Catalysed by carboxymethylenebutenolidase: CP970_01170.
- Fumarate <=> L-Aspartate. L-Aspartate <=> Fumarate + Ammonia (R00490, EC 4.3.1.1). Catalysed by aspartate ammonia-lyase: aspA (CP970_37890).
- L-Glutamate <=> L-Glutamine. L-Glutamine + H2O <=> L-Glutamate + Ammonia (R00256, EC 3.5.1.2, 6.3.5.5). Catalysed by glutaminase: glsA (CP970_01445), CP970_03970, CP970_39405; carbamoyl-phosphate synthase large subunit: CP970_36450; carbamoyl-phosphate synthase small subunit: CP970_36445; phosphoribosylformylglycinamidine synthase subunit PurQ / glutaminase: purQ.
- L-Glutamate <=> D-Glutamate (R00260, EC 5.1.1.3). Catalysed by glutamate racemase: CP970_38800.
- 2-Oxoglutarate <=> L-Glutamate. 2 L-Glutamate + NADP+ <=> L-Glutamine + 2-Oxoglutarate + NADPH + H+ (R00114, EC 1.4.1.13). Catalysed by glutamate synthase (NADPH) large chain: CP970_32570; glutamate synthase (NADPH) small chain: CP970_32575.
- L-Glutamate <=> (S)-1-Pyrroline-5-carboxylate. (S)-1-Pyrroline-5-carboxylate + NAD+ + 2 H2O <=> L-Glutamate + NADH + H+ (R00707, EC 1.2.1.88). Catalysed by 1-pyrroline-5-carboxylate dehydrogenase: pruA.
- 2-Oxoglutarate <=> L-Glutamate. L-Glutamate + NAD+ + H2O <=> 2-Oxoglutarate + Ammonia + NADH + H+ (R00243, EC 1.4.1.2). Catalysed by glutamate dehydrogenase: CP970_26670.
- Glyoxylate <=> 2-Hydroxy-3-oxopropanoate. 2 Glyoxylate <=> 2-Hydroxy-3-oxopropanoate + CO2 (R00013, EC 4.1.1.47). Catalysed by tartronate-semialdehyde synthase: gcl (CP970_08415).
- (4R)-4-Hydroxy-2-oxoglutarate <=> L-erythro-4-Hydroxyglutamate. L-erythro-4-Hydroxyglutamate + 2-Oxoglutarate <=> (4R)-4-Hydroxy-2-oxoglutarate + L-Glutamate (R05052, EC 2.6.1.1). Catalysed by aspartate aminotransferase: CP970_17480.
- L-erythro-4-Hydroxyglutamate <=> L-1-Pyrroline-3-hydroxy-5-carboxylate. L-1-Pyrroline-3-hydroxy-5-carboxylate + NAD+ + 2 H2O <=> L-erythro-4-Hydroxyglutamate + NADH + H+ (R04444, EC 1.2.1.88). Catalysed by 1-pyrroline-5-carboxylate dehydrogenase: pruA.
- L-erythro-4-Hydroxyglutamate <=> L-1-Pyrroline-3-hydroxy-5-carboxylate. L-1-Pyrroline-3-hydroxy-5-carboxylate + NADP+ + 2 H2O <=> L-erythro-4-Hydroxyglutamate + NADPH + H+ (R04445, EC 1.2.1.88). Catalysed by 1-pyrroline-5-carboxylate dehydrogenase: pruA.
- L-erythro-4-Hydroxyglutamate <=> L-4-Hydroxyglutamate semialdehyde. L-erythro-4-Hydroxyglutamate + NADH + H+ <=> L-4-Hydroxyglutamate semialdehyde + NAD+ + H2O (R05051, EC 1.2.1.88). Catalysed by 1-pyrroline-5-carboxylate dehydrogenase: pruA.
- Glyoxylate <=> Glycolate. Glycolate + Acceptor <=> Glyoxylate + Reduced acceptor (R00476, EC 1.1.99.14). Catalysed by glycolate dehydrogenase FAD-linked subunit: CP970_27190.
- L-Serine + Glyoxylate <=> Glycine + Hydroxypyruvate. L-Serine + Pyruvate <=> Hydroxypyruvate + L-Alanine (R00585, EC 2.6.1.51). Catalysed by alanine-glyoxylate transaminase / serine-glyoxylate transaminase / serine-pyruvate transaminase: CP970_39270.
- Hydroxypyruvate <=> 2-Hydroxy-3-oxopropanoate (R01394, EC 5.3.1.22). Catalysed by hydroxypyruvate isomerase: CP970_08395, CP970_42715.
- Glycine <=> L-2-Amino-3-oxobutanoic acid. Acetyl-CoA + Glycine <=> CoA + L-2-Amino-3-oxobutanoic acid (R00371, EC 2.3.1.29). Catalysed by glycine C-acetyltransferase: CP970_04210.
- Glycine <=> L-Threonine. L-Threonine <=> Glycine + Acetaldehyde (R00751, EC 4.1.2.48). Catalysed by threonine aldolase: CP970_38440.
- L-Threonine <=> L-2-Amino-3-oxobutanoic acid. L-Threonine + NAD+ <=> L-2-Amino-3-oxobutanoic acid + NADH + H+ (R01465, EC 1.1.1.103). Catalysed by threonine 3-dehydrogenase: CP970_04215.
- (S)-Lactate <=> Acetate. (S)-Lactate + Oxygen <=> Acetate + CO2 + H2O (R00319, EC 1.13.12.4). Catalysed by lactate 2-monooxygenase: CP970_37915.
- Acetate <=> Acetyl-CoA. ATP + Acetate + CoA <=> ADP + Acetyl-CoA + Orthophosphate (R00229, EC 6.2.1.13). Catalysed by acetate---CoA ligase (ADP-forming): CP970_24600.
- Acetate <=> Acetyl adenylate. ATP + Acetate <=> Diphosphate + Acetyl adenylate (R00316, EC 6.2.1.1). Catalysed by acetyl-CoA synthetase: CP970_08520, acs.
- Acetyl adenylate <=> Acetyl-CoA. Acetyl adenylate + CoA <=> AMP + Acetyl-CoA (R00236, EC 6.2.1.1). Catalysed by acetyl-CoA synthetase: CP970_08520, acs.
- Acetaldehyde <=> Acetate. Acetaldehyde + NAD+ + H2O <=> Acetate + NADH + H+ (R00710, EC 1.2.1.3). Catalysed by aldehyde dehydrogenase (NAD+): CP970_16060, CP970_19255, CP970_30625, CP970_34810.
- Acetaldehyde <=> Acetate. Acetaldehyde + NADP+ + H2O <=> Acetate + NADPH + H+ (R00711, EC 1.2.1.-). Catalysed by aldehyde dehydrogenase: CP970_39970.
- Acetyl phosphate <=> Acetate. Acetyl phosphate + H2O <=> Acetate + Orthophosphate (R00317, EC 3.6.1.7). Catalysed by acylphosphatase: CP970_12275.
- Pyruvate <=> Acetyl-CoA. Acetyl-CoA + Formate <=> CoA + Pyruvate (R00212, EC 2.3.1.54). Catalysed by formate C-acetyltransferase: pflB (CP970_25340).
- Pyruvate <=> (R)-Lactate. (R)-Lactate + Acceptor <=> Pyruvate + Reduced acceptor (R00297, EC 1.1.99.6). Catalysed by D-lactate dehydrogenase: CP970_40165.
- Pyruvate <=> (R)-Lactate. (R)-Lactate + NAD+ <=> Pyruvate + NADH + H+ (R00704, EC 1.1.1.28). Catalysed by D-lactate dehydrogenase: CP970_32075.
- Pyruvate <=> L-Cysteine. L-Cysteine + H2O <=> Hydrogen sulfide + Pyruvate + Ammonia (R00782, EC 4.4.1.1, 4.4.1.13). Catalysed by cystathionine gamma-lyase: CP970_21660; cysteine-S-conjugate beta-lyase: CP970_42650.
- L-Cystine <=> Thiocysteine. L-Cystine + H2O <=> Pyruvate + Ammonia + Thiocysteine (R02408, EC 4.4.1.1, 4.4.1.13). Catalysed by cystathionine gamma-lyase: CP970_21660; cysteine-S-conjugate beta-lyase: CP970_42650.
- L-Cysteate <=> 3-Sulfopyruvate. L-Cysteate + 2-Oxoglutarate <=> 3-Sulfopyruvate + L-Glutamate (R02433, EC 2.6.1.1). Catalysed by aspartate aminotransferase: CP970_17480.
- D-Alanine <=> D-Alanyl-D-alanine. ATP + 2 D-Alanine <=> ADP + Orthophosphate + D-Alanyl-D-alanine (R01150, EC 6.3.2.4). Catalysed by D-alanine-D-alanine ligase: CP970_12370.
- Pyruvate <=> Mercaptopyruvate. Mercaptopyruvate + Thioredoxin <=> Hydrogen sulfide + Pyruvate + Thioredoxin disulfide (R03105, EC 2.8.1.2). Catalysed by thiosulfate/3-mercaptopyruvate sulfurtransferase: CP970_11000, CP970_23305.
- Pyruvate <=> Acetate. Pyruvate + Ubiquinone + H2O <=> Acetate + Ubiquinol + CO2 (R03145, EC 1.2.5.1). Catalysed by pyruvate dehydrogenase (quinone): CP970_09090.
- 3-Sulfinylpyruvate <=> 3-Sulfino-L-alanine. 3-Sulfino-L-alanine + 2-Oxoglutarate <=> 3-Sulfinylpyruvate + L-Glutamate (R02619, EC 2.6.1.1). Catalysed by aspartate aminotransferase: CP970_17480.
- 3-Sulfino-L-alanine <=> Sulfur dioxide. 3-Sulfino-L-alanine <=> L-Alanine + Sulfur dioxide (R00863, EC 4.1.1.12). Catalysed by aspartate 4-decarboxylase: CP970_27805.
- L-Cysteine + [Enzyme]-cysteine <=> [Enzyme]-S-sulfanylcysteine. [Enzyme]-cysteine + L-Cysteine <=> [Enzyme]-S-sulfanylcysteine + L-Alanine (R07460, EC 2.8.1.7). Catalysed by cysteine desulfurase: CP970_12890, CP970_31870.
- 3-Sulfino-L-alanine <=> Hypotaurine. 3-Sulfino-L-alanine <=> Hypotaurine + CO2 (R02466, EC 4.1.1.15). Catalysed by glutamate decarboxylase: CP970_00675.
- Taurine <=> L-Cysteate. L-Cysteate <=> Taurine + CO2 (R01682, EC 4.1.1.15). Catalysed by glutamate decarboxylase: CP970_00675.
- Taurine <=> Sulfoacetaldehyde. Taurine + 2-Oxoglutarate <=> Sulfoacetaldehyde + L-Glutamate (R01684, EC 2.6.1.55). Catalysed by taurine---2-oxoglutarate transaminase: CP970_10800, CP970_20245.
- Mercaptopyruvate <=> L-Cysteine. L-Cysteine + 2-Oxoglutarate <=> Mercaptopyruvate + Glutamate (R00896, EC 2.6.1.1). Catalysed by aspartate aminotransferase: CP970_17480.
- Phosphoenolpyruvate <=> Pyruvate. Nucleoside triphosphate + Pyruvate <=> NDP + Phosphoenolpyruvate (R02320, EC 2.7.1.40). Catalysed by pyruvate kinase: pyk.
- Phosphoenolpyruvate <=> Enolpyruvoyl-2-diphospho-5'-guanosine. Phosphoenolpyruvate + GTP <=> Enolpyruvoyl-2-diphospho-5'-guanosine + Diphosphate (R12646, EC 2.7.7.105). Catalysed by 2-phospho-L-lactate/phosphoenolpyruvate guanylyltransferase: cofC.
- Enolpyruvoyl-2-diphospho-5'-guanosine <=> Dehydro coenzyme F420-0. Enolpyruvoyl-2-diphospho-5'-guanosine + 7,8-Didemethyl-8-hydroxy-5-deazariboflavin <=> GMP + Dehydro coenzyme F420-0 (R12648, EC 2.7.8.28). Catalysed by LPPG:FO 2-phospho-L-lactate transferase: CP970_26370.
- Dehydro coenzyme F420-0 <=> Coenzyme F420-0. Coenzyme F420-0 + FMN <=> Dehydro coenzyme F420-0 + Reduced FMN (R12720, EC 1.3.8.17). Catalysed by dehydro coenzyme F420 reductase / coenzyme F420-0:L-glutamate ligase / coenzyme F420-1:gamma-L-glutamate ligase: CP970_26365.
- Oxaloacetate <=> L-Aspartate. L-Aspartate + H2O + Oxygen <=> Oxaloacetate + Ammonia + Hydrogen peroxide (R00357, EC 1.4.3.16). Catalysed by L-aspartate oxidase: CP970_19040.
- 2-Oxoglutarate <=> Succinyl-CoA. 2-Oxoglutarate + CoA + NAD+ <=> Succinyl-CoA + CO2 + NADH + H+ (R08549, EC 1.2.1.105). Catalysed by dihydrolipoyl dehydrogenase: lpdA; multifunctional 2-oxoglutarate metabolism enzyme: CP970_14080.
- D-Glutamate <=> D-Glutamine. D-Glutamine + H2O <=> D-Glutamate + Ammonia (R01579, EC 3.5.1.2). Catalysed by glutaminase: glsA, CP970_03970, CP970_39405; phosphoribosylformylglycinamidine synthase subunit PurQ / glutaminase: purQ.
- (3S)-Citramalyl-CoA <=> Itaconyl-CoA. (3S)-Citramalyl-CoA <=> Itaconyl-CoA + H2O (R02491, EC 4.2.1.56). Catalysed by itaconyl-CoA hydratase / mesaconyl-C4 CoA hydratase: CP970_37850.
- (3S)-Citramalyl-CoA <=> (S)-2-Methylmalate. Succinyl-CoA + (S)-2-Methylmalate <=> Succinate + (3S)-Citramalyl-CoA (R03154, EC 2.8.3.22). Catalysed by itaconate CoA-transferase: CP970_37845.
- trans,trans-Farnesyl diphosphate <=> (1E,4S,5E,7R)-Germacra-1(10),5-dien-11-ol. trans,trans-Farnesyl diphosphate + H2O <=> (1E,4S,5E,7R)-Germacra-1(10),5-dien-11-ol + Diphosphate (R07647, EC 4.2.3.22). Catalysed by germacradienol/geosmin synthase: CP970_09515.
- 5'-Methylthioadenosine <=> 5'-S-Methyl-5'-thioinosine. 5'-Methylthioadenosine + H2O <=> 5'-S-Methyl-5'-thioinosine + Ammonia (R09660, EC 3.5.4.31). Catalysed by 5-methylthioadenosine/S-adenosylhomocysteine deaminase: CP970_32970, CP970_35315.
- 2-Methylpropanoyl-CoA <=> 2-Methylprop-2-enoyl-CoA. 2-Methylpropanoyl-CoA + Acceptor <=> 2-Methylprop-2-enoyl-CoA + Reduced acceptor (R02661, EC 1.3.8.1, 1.3.8.5, 1.3.8.7). Catalysed by butyryl-CoA dehydrogenase: CP970_34860; acyl-CoA dehydrogenase: CP970_10310, CP970_10730, CP970_34945, CP970_41270, CP970_42825; short-chain 2-methylacyl-CoA dehydrogenase: CP970_27950.
- 2-Methylprop-2-enoyl-CoA <=> (S)-3-Hydroxyisobutyryl-CoA. 2-Methylprop-2-enoyl-CoA + H2O <=> (S)-3-Hydroxyisobutyryl-CoA (R04224, EC 4.2.1.17). Catalysed by enoyl-CoA hydratase: CP970_01505, CP970_13090; 3-hydroxyacyl-CoA dehydrogenase / enoyl-CoA hydratase / 3-hydroxybutyryl-CoA epimerase: CP970_04590.
- (S)-3-Hydroxyisobutyrate <=> (S)-Methylmalonate semialdehyde. (S)-3-Hydroxyisobutyrate + NAD+ <=> (S)-Methylmalonate semialdehyde + NADH + H+ (R05066, EC 1.1.1.31). Catalysed by 3-hydroxyisobutyrate dehydrogenase: mmsB (CP970_01510).
- (S)-Methylmalonate semialdehyde <=> Propanoyl-CoA. (S)-Methylmalonate semialdehyde + CoA + NAD+ <=> Propanoyl-CoA + CO2 + NADH + H+ (R00935, EC 1.2.1.27). Catalysed by malonate-semialdehyde dehydrogenase (acetylating) / methylmalonate-semialdehyde dehydrogenase: mmsA.
- (S)-Methylmalonate semialdehyde <=> Methylmalonate. (S)-Methylmalonate semialdehyde + NAD+ + H2O <=> Methylmalonate + NADH + H+ (R03869, EC 1.2.1.3). Catalysed by aldehyde dehydrogenase (NAD+): CP970_16060, CP970_19255, CP970_30625, CP970_34810.
- (S)-Methylmalonate semialdehyde <=> L-3-Aminoisobutanoate. L-3-Aminoisobutanoate + 2-Oxoglutarate <=> (S)-Methylmalonate semialdehyde + L-Glutamate (R04188, EC 2.6.1.22). Catalysed by 4-aminobutyrate aminotransferase / (S)-3-amino-2-methylpropionate transaminase / 5-aminovalerate transaminase: gabT.
- 2-Methylpropanoyl-CoA <=> [Dihydrolipoyllysine-residue (2-methylpropanoyl)transferase] S-(2-methylpropanoyl)dihydrolipoyllysine. 2-Methylpropanoyl-CoA + Enzyme N6-(dihydrolipoyl)lysine <=> CoA + [Dihydrolipoyllysine-residue (2-methylpropanoyl)transferase] S-(2-methylpropanoyl)dihydrolipoyllysine (R02662, EC 2.3.1.168). Catalysed by 2-oxoisovalerate dehydrogenase E2 component (dihydrolipoyl transacylase): CP970_20955, CP970_21020.
- Phenylpyruvate <=> 2-Hydroxyphenylacetate. Phenylpyruvate + Oxygen <=> 2-Hydroxyphenylacetate + CO2 (R01372, EC 1.13.11.27). Catalysed by 4-hydroxyphenylpyruvate dioxygenase: hppD.
- 2-Phenylacetamide <=> Phenylacetic acid. 2-Phenylacetamide + H2O <=> Phenylacetic acid + Ammonia (R02540, EC 3.5.1.4). Catalysed by amidase: CP970_00835, CP970_01205, CP970_02830, CP970_10255, CP970_15255.
- Maleylpyruvate <=> 3-Fumarylpyruvate (R03868, EC 5.2.1.4). Catalysed by maleylpyruvate isomerase: CP970_33135.
- L-Phenylalanine <=> 2-Phenylacetamide. L-Phenylalanine + Oxygen <=> 2-Phenylacetamide + CO2 (R00698, EC 1.11.1.21). Catalysed by catalase-peroxidase: katG (CP970_41835).
- L-Phenylalanine <=> L-Tyrosine. Tetrahydrobiopterin + L-Phenylalanine + Oxygen <=> Dihydrobiopterin + L-Tyrosine + H2O (R01795, EC 1.14.16.1). Catalysed by phenylalanine-4-hydroxylase: CP970_41390.
- L-Tyrosine + 3,4-Dihydroxy-L-phenylalanine <=> Dopaquinone. 3,4-Dihydroxy-L-phenylalanine + L-Tyrosine + Oxygen <=> Dopaquinone + 3,4-Dihydroxy-L-phenylalanine + H2O (R02078, EC 1.14.18.1). Catalysed by tyrosinase: CP970_28350.
- 3-(4-Hydroxyphenyl)pyruvate <=> (S)-4-Hydroxymandelate. 3-(4-Hydroxyphenyl)pyruvate + Oxygen <=> (S)-4-Hydroxymandelate + CO2 (R06632, EC 1.13.11.46). Catalysed by 4-hydroxymandelate synthase: hppD (CP970_03010), hppD (CP970_07050), hppD (CP970_09760).
- (S)-4-Hydroxymandelate <=> 4-Hydroxyphenylglyoxylate. (S)-4-Hydroxymandelate + Oxygen <=> 4-Hydroxyphenylglyoxylate + Hydrogen peroxide (R06633, EC 1.1.3.46). Catalysed by 4-hydroxymandelate oxidase: CP970_03000, CP970_03015, CP970_07080, CP970_09765.
- 4-Hydroxyphenylglyoxylate <=> L-4-Hydroxyphenylglycine. 4-Hydroxyphenylglyoxylate + L-Tyrosine <=> L-4-Hydroxyphenylglycine + 3-(4-Hydroxyphenyl)pyruvate (R06626, EC 2.6.1.103). Catalysed by (S)-3,5-dihydroxyphenylglycine transaminase: CP970_07095, CP970_09770.
- Mandelonitrile <=> Prunasin. Prunasin + H2O <=> Mandelonitrile + D-Glucose (R02558, EC 3.2.1.21). Catalysed by beta-glucosidase: CP970_05000, CP970_30125, CP970_37805; beta-glucosidase: CP970_00400, CP970_15180, CP970_27820, CP970_29350.
- Prunasin <=> Amygdalin. Prunasin + D-Glucose <=> Amygdalin + H2O (R02985, EC 3.2.1.21). Catalysed by beta-glucosidase: CP970_05000, CP970_30125, CP970_37805; beta-glucosidase: CP970_00400, CP970_15180, CP970_27820, CP970_29350.
- Quercetin <=> Isoquercitrin. Isoquercitrin + H2O <=> Quercetin + beta-D-Glucose (R13065, EC 3.2.1.21). Catalysed by beta-glucosidase: CP970_05000, CP970_30125, CP970_37805; beta-glucosidase: CP970_00400, CP970_15180, CP970_27820, CP970_29350.
- 4-Coumaryl alcohol <=> p-Hydroxyphenyl lignin (R04007, EC 1.11.1.21). Catalysed by catalase-peroxidase: katG.
- Coniferyl alcohol <=> Guaiacyl lignin (R02596, EC 1.11.1.21). Catalysed by catalase-peroxidase: katG.
- Sinapyl alcohol <=> Syringyl lignin (R03919, EC 1.11.1.21). Catalysed by catalase-peroxidase: katG.
- Itaconate <=> Itaconyl-CoA. ATP + Itaconate + CoA <=> ADP + Orthophosphate + Itaconyl-CoA (R02404, EC 6.2.1.5). Catalysed by succinyl-CoA synthetase alpha subunit: sucD; succinyl-CoA synthetase beta subunit: CP970_05375, CP970_16770.
- Itaconate <=> Itaconyl-CoA. Succinyl-CoA + Itaconate <=> Succinate + Itaconyl-CoA (R02407, EC 2.8.3.-). Catalysed by itaconate CoA-transferase: CP970_37845.
- 2-Deoxy-5-keto-D-gluconic acid 6-phosphate <=> 2-Deoxy-5-keto-D-gluconic acid. 2-Deoxy-5-keto-D-gluconic acid + ATP <=> 2-Deoxy-5-keto-D-gluconic acid 6-phosphate + ADP (R05661, EC 2.7.1.92). Catalysed by 5-dehydro-2-deoxygluconokinase: iolC (CP970_28130).
- D-Fructose 6-phosphate <=> D-Fructose 1,6-bisphosphate. Diphosphate + D-Fructose 6-phosphate <=> Orthophosphate + D-Fructose 1,6-bisphosphate (R00764, EC 2.7.1.90). Catalysed by ATP-dependent phosphofructokinase / diphosphate-dependent phosphofructokinase: CP970_13335, CP970_32070, CP970_41110.
- D-Ribulose 5-phosphate <=> D-Ribulose. ATP + D-Ribulose <=> ADP + D-Ribulose 5-phosphate (R01526, EC 2.7.1.47). Catalysed by D-ribulokinase: CP970_39135.
- GTP <=> Guanosine 3'-diphosphate 5'-triphosphate. ATP + GTP <=> AMP + Guanosine 3'-diphosphate 5'-triphosphate (R00429, EC 2.7.6.5). Catalysed by GTP diphosphokinase / guanosine-3',5'-bis(diphosphate) 3'-diphosphatase: CP970_11370, CP970_36290.
- Guanosine 3'-diphosphate 5'-triphosphate <=> Guanosine 3',5'-bis(diphosphate). Guanosine 3'-diphosphate 5'-triphosphate + H2O <=> Guanosine 3',5'-bis(diphosphate) + Orthophosphate (R03409, EC 3.6.1.11, 3.6.1.40). Catalysed by exopolyphosphatase / guanosine-5'-triphosphate,3'-diphosphate pyrophosphatase: CP970_18895, CP970_25915.
- Guanosine 3',5'-bis(diphosphate) <=> GDP. Guanosine 3',5'-bis(diphosphate) + H2O <=> GDP + Diphosphate (R00336, EC 3.1.7.2). Catalysed by GTP diphosphokinase / guanosine-3',5'-bis(diphosphate) 3'-diphosphatase: CP970_11370, CP970_36290.
- GDP <=> GTP. GTP + Pyruvate <=> GDP + Phosphoenolpyruvate (R00430, EC 2.7.1.40). Catalysed by pyruvate kinase: pyk.
- GTP <=> 3',5'-Cyclic GMP. GTP <=> 3',5'-Cyclic GMP + Diphosphate (R00434, EC 4.6.1.1). Catalysed by adenylate cyclase: CP970_15970.
- Guanine <=> GMP. GMP + Diphosphate <=> Guanine + 5-Phospho-alpha-D-ribose 1-diphosphate (R01229, EC 2.4.2.8). Catalysed by hypoxanthine phosphoribosyltransferase: hpt (CP970_19180).
- Xanthine <=> Xanthosine 5'-phosphate. Xanthosine 5'-phosphate + Diphosphate <=> Xanthine + 5-Phospho-alpha-D-ribose 1-diphosphate (R02142, EC 2.4.2.8). Catalysed by hypoxanthine phosphoribosyltransferase: hpt.
- Xanthosine 5'-phosphate <=> Xanthosine. Xanthosine 5'-phosphate + H2O <=> Xanthosine + Orthophosphate (R02719, EC 3.1.3.5). Catalysed by 5'-nucleotidase: CP970_23250; 5'-nucleotidase: CP970_27550.
- Xanthosine <=> Xanthine. Xanthosine + Orthophosphate <=> Xanthine + alpha-D-Ribose 1-phosphate (R02297, EC 2.4.2.1). Catalysed by purine-nucleoside phosphorylase: CP970_16035.
- dGTP <=> dGMP. dGTP + H2O <=> dGMP + Diphosphate (R01855, EC 3.6.1.-). Catalysed by XTP/dITP diphosphohydrolase: rdgB (CP970_27330).
- dGTP <=> Deoxyguanosine. dGTP + H2O <=> Deoxyguanosine + Triphosphate (R01856, EC 3.1.5.1). Catalysed by dGTPase: CP970_29850.
- Deoxyguanosine <=> dGMP. dGMP + H2O <=> Deoxyguanosine + Orthophosphate (R01968, EC 3.1.3.5). Catalysed by 5'-nucleotidase: CP970_23250; 5'-nucleotidase: CP970_27550.
- Deoxyguanosine <=> Guanine. Deoxyguanosine + Orthophosphate <=> Guanine + 2-Deoxy-D-ribose 1-phosphate (R01969, EC 2.4.2.1). Catalysed by purine-nucleoside phosphorylase: CP970_16035.
- Tetrahydrofolate <=> 10-Formyltetrahydrofolate. 10-Formyltetrahydrofolate + H2O <=> Formate + Tetrahydrofolate (R00944, EC 3.5.1.10). Catalysed by formyltetrahydrofolate deformylase: purU (CP970_24495).
- Folinic acid <=> 5,10-Methenyltetrahydrofolate. ATP + Folinic acid + H+ <=> ADP + Orthophosphate + 5,10-Methenyltetrahydrofolate (R02301, EC 6.3.3.2). Catalysed by 5-formyltetrahydrofolate cyclo-ligase: CP970_05980, CP970_25400.
- Tetrahydrofolate <=> 10-Formyltetrahydrofolate. L-Methionyl-tRNA + 10-Formyltetrahydrofolate <=> Tetrahydrofolate + N-Formylmethionyl-tRNA (R03940, EC 2.1.2.9). Catalysed by methionyl-tRNA formyltransferase: CP970_36520.
- Tetrahydrofolate <=> 5,10-Methenyltetrahydrofolate. 5'-Phosphoribosylglycinamide + 5,10-Methenyltetrahydrofolate + H2O <=> 5'-Phosphoribosyl-N-formylglycinamide + Tetrahydrofolate (R04326, EC 2.1.2.2). Catalysed by phosphoribosylglycinamide formyltransferase 1: CP970_16745.
- Thiosulfate <=> Sulfite. Thiosulfate + Cyanide ion <=> Sulfite + Thiocyanate (R01931, EC 2.8.1.1). Catalysed by thiosulfate/3-mercaptopyruvate sulfurtransferase: CP970_11000, CP970_23305.
- Adenylyl sulfate <=> P1,P4-Bis(5'-adenosyl)tetraphosphate. Adenylyl sulfate + ATP <=> Sulfate + P1,P4-Bis(5'-adenosyl)tetraphosphate (R01618, EC 2.7.7.53). Catalysed by ATP adenylyltransferase: CP970_36190.
- AMP <=> Adenosine. ATP + Adenosine <=> ADP + AMP (R00185, EC 2.7.1.20). Catalysed by adenosine kinase: CP970_31865.
- Adenosine <=> Adenine. Adenosine + Orthophosphate <=> Adenine + alpha-D-Ribose 1-phosphate (R01561, EC 2.4.2.1). Catalysed by purine-nucleoside phosphorylase: CP970_16035; purine-nucleoside/S-methyl-5'-thioadenosine phosphorylase / adenosine deaminase: pgeF.
- AMP <=> Adenine. AMP + Diphosphate <=> Adenine + 5-Phospho-alpha-D-ribose 1-diphosphate (R00190, EC 2.4.2.7). Catalysed by adenine phosphoribosyltransferase: CP970_36280.
- P1,P4-Bis(5'-adenosyl)tetraphosphate <=> ADP. ADP + ATP <=> Orthophosphate + P1,P4-Bis(5'-adenosyl)tetraphosphate (R00126, EC 2.7.7.53). Catalysed by ATP adenylyltransferase: CP970_36190.
- ATP <=> 3',5'-Cyclic AMP. ATP <=> 3',5'-Cyclic AMP + Diphosphate (R00089, EC 4.6.1.1). Catalysed by adenylate cyclase: CP970_15970.
- 3',5'-Cyclic AMP <=> AMP. 3',5'-Cyclic AMP + H2O <=> AMP (R00191, EC 3.1.4.53). Catalysed by 3',5'-cyclic-AMP phosphodiesterase: CP970_31535.
- dATP <=> dADP. dATP + Pyruvate <=> dADP + Phosphoenolpyruvate (R01138, EC 2.7.1.40). Catalysed by pyruvate kinase: pyk.
- dADP <=> dAMP. ATP + dAMP <=> ADP + dADP (R01547, EC 2.7.4.3). Catalysed by adenylate kinase: CP970_17250.
- dAMP <=> Deoxyadenosine. dAMP + H2O <=> Deoxyadenosine + Orthophosphate (R02088, EC 3.1.3.5). Catalysed by 5'-nucleotidase: CP970_23250; 5'-nucleotidase: CP970_27550.

This pathway is Metabolic pathways - Streptomyces kanamyceticus.
KEGG pathway ska01100
